Sphingolipid metabolism in Escherichia coli E2348 69
Subsystem of AGORA2 Escherichia coli E2348 69, a genome-scale metabolic model of Escherichia coli E2348 69, version 2.01. It holds 13 reactions and 8 genes.

- N-Acetyl-D-galactosaminyl-1,4-beta-N-acetylneuraminyl-2,3-alpha-D- galactosyl-1,4-beta-D-glucosylceramide + Water ⇌ N-acetylneuraminate + GA2 in the cytosol. N-Acetyl-D-galactosaminyl-(N-acetylneuraminyl)-D-galactosyl-D-glucosylceramide Hydrolase, encoded by WP_000871489.1.
- beta-D-Galactosyl-1,4-beta-D-glucosylceramide + N-acetylneuraminate ⇌ alpha-N-acetylneuraminosyl-(2->3)-beta-D-galactosyl-(1->4)-beta-D-glucosylceramide(1-) + Water in the cytosol. (N-Acetylneuraminyl)-D-galactosyl-D-glucosylceramide hydrolase, encoded by WP_000871489.1.
- beta-D-Galactosyl-1,4-beta-D-glucosylceramide + Water ⇌ D-Galactose + D-glucosyl-N-acylsphingosine in the cytosol. beta-D-Galactosyl-1,4-beta-D-glucosylceramide galactohydrolase, encoded by L890_RS11485 or WP_000177864.1.
- beta-D-Galactosyl-1,4-beta-D-glucosylceramide + Water ⇌ beta D-Galactose + D-glucosyl-N-acylsphingosine in the cytosol. beta-D-Galactosyl-1,4-beta-D-glucosylceramide galactohydrolase, encoded by WP_000177864.1 or L890_RS11485.
- ceramide 1-phosphate(2-) + Water → N-acylsphingosine + hydrogenphosphate in the cytosol. Phosphatidate Phosphatase (EC 3.1.3.4), encoded by WP_001298457.1.
- N-acylsphingosine + Phosphatidylcholine → diglyceride + sphingomyelin betaine in the cytosol. Sphingomyelin Synthase (Homo Sapiens), encoded by WP_000461634.1.
- Water + sphingomyelin betaine → choline phosphate(1-) + N-acylsphingosine + proton in the cytosol. Sphingomyelin Phosphodiesterase (EC 3.1.4.12), encoded by L890_RS15695.
- Phosphodimethylethanolamine + S-Adenosyl-L-methionine ⇌ S-Adenosyl-L-homocysteine + choline phosphate(1-) in the cytosol. S-Adenosyl-L-Methionine:Phosphodimethylethanolamine N-Methyltransferase (EC 2.1.1.103), encoded by WP_000139091.1.
- N-methylethanolaminium phosphate(1-) + S-Adenosyl-L-methionine ⇌ Phosphodimethylethanolamine + S-Adenosyl-L-homocysteine + 2 proton in the cytosol. S-Adenosyl-L-Methionine:Methylethanolamine Phosphate N-Methyltransferase (EC 2.1.1.103), encoded by WP_000139091.1.
- Water + sphingosine 1-phosphate(1-) → hydrogenphosphate + sphingosine(1+) in the cytosol. Phosphatidate Phosphatase (EC 3.1.3.4), encoded by WP_001298457.1.
- N-acetylneuraminosyl-D-galactosyl-N-acetyl-D-galactosaminyl-(N-acetylneuraminosyl)-D-galactosyl-D-glucosylceramide dianion + Water → N-acetylneuraminate + ganglioside GM1 in the cytosol. Sialidase, Cytosol (Neu2), encoded by WP_000871489.1.
- proton + Palmitoyl-CoA (n-C16:0CoA) + L-serine → (2S)-1-hydroxy-3-oxooctadecan-2-aminium + Carbon dioxide + Coenzyme A in the cytosol. Serine C-Palmitoyltransferase (EC 2.3.1.50), encoded by WP_000184860.1.
- Water + (2S,3R)-2-azaniumyl-3-hydroxyoctadecyl phosphate → hydrogenphosphate + sphinganine(1+) in the cytosol. 3-Sn-Phosphatidate Phosphohydrolase Sphingolipid Metabolism (EC 3.1.3.4), encoded by WP_001298457.1.

Genes: WP_000871489.1, L890_RS11485, WP_000177864.1, WP_001298457.1, L890_RS15695, WP_000184860.1, WP_000461634.1, WP_000139091.1